Roseburia intestinalis L1 82 (maitevs/proyecto_redes): Reactions with no subsystem
Organism: Roseburia intestinalis
11 reactions and 11 genes.

- O-Acetyl-L-homoserine + Reduced thioredoxin + Thiosulfate(2-) <=> Acetate + H+ + L-homocysteine + Sulfite + Oxidized thioredoxin in the cytosol. O-Acetyl-L-homoserine acetate-lyase, encoded by 536231_5_peg_165 or 536231_5_peg_1838 or 536231_5_peg_952.
- Isocitrate + NADP+ <=> H+ + Oxalosuccinate + NADPH in the cytosol. Isocitrate:NADP+ Oxidoreductase (Decarboxylating) Ec:1.1.1.42, encoded by 536231_5_peg_3748.
- H+ + Oxalosuccinate => 2-Oxoglutarate + CO2 in the cytosol. Oxalosuccinate:NADP+ Oxidoreductase (Decarboxylating) Ec:1.1.1.42, encoded by 536231_5_peg_3748.
- ATP-energy + D-glycerate => 3-Phospho-D-glycerate + ADP + H+ in the cytosol. ATP:(R)-Glycerate 3-Phosphotransferase Ec:2.7.1.31, encoded by 536231_5_peg_1472.
- D-Fructose 6-phosphate + Diphosphate => D-Fructose 1,6-bisphosphate + H+ + phosphate in the cytosol. Pyrophosphate--fructose 6-phosphate 1-phosphotransferase, beta subunit (EC 2.7.1.90), encoded by 536231_5_1155_26_peg.
- Glycerol 3-phosphate + Stearoyl-CoA (n-C18:0CoA) => 1-octadecanoyl-sn-glycerol 3-phosphate + CoA in the cytosol. Stearoyl-glycerol-3-phosphate O-acyltransferase, encoded by (536231_5_peg_1123 and 536231_5_peg_3052) or (536231_5_peg_3052 and 536231_5_peg_3505).
- D-erythro-3-Methylmalate + NAD+ => 2-Oxobutanoate + CO2 + NADH in the cytosol. (2R,3S)-3-methylmalate:NAD+ oxidoreductase, encoded by 536231_5_1663_peg.
- 0.0078094 Acyl carrier protein + 0.092476 Peptidoglycan polymer (n subunits) + 0.50006 L-alanine + 0.0078094 S-Adenosyl-L-methionine + 0.28827 L-arginine + 0.23468 L-asparagine + 0.23468 L-aspartate + 40.1701 ATP-energy + 0.0078094 Calcium(2+) + 0.0078094 Chloride + 0.0078094 CoA + 0.0078094 Co2+ + 0.12988 CTP + 0.0078094 Cu2+ + 0.08898 L-cysteine + 0.011747 DATP + 0.011747 DCTP + 0.011747 DGTP + DNA replication + 0.011747 DTTP + 0.0078094 FAD + 0.0078094 Fe2+ + 0.0078094 Fe3+ + 0.25601 L-glutamine + 0.25601 L-glutamate + 0.5958 Glycine + 0.001806 Glycerol teichoic acid (n=45), linked, unsubstituted + 0.001806 Glycerol teichoic acid (n=45), linked,-D-ala substituted + 0.001806 Glycerol teichoic acid (n=45), linked, glucose substituted + 0.2091 GTP + 34.7965 H2O + 0.092623 L-histidine + 0.28255 L-isoleucine + 0.0078094 Potassium + 0.43866 L-leucine + 0.33355 L-lysine + 0.14934 L-methionine + 0.0078094 Magnesium (Mg2+) + 0.0078094 Mn2+ + 0.0078094 NAD+ + 0.0078094 NADP+ + 0.18056 L-phenylalanine + 0.21543 L-proline + Protein biosynthesis + 0.0078094 Pyridoxal 5-phosphate + 0.0078094 Riboflavin + RNA transcription + 0.2097 L-serine + 0.0078094 Sulfate + 0.001885 Minor teichoic acid (acetylgalactosamine glucose phosphate, n=30) + 0.24665 L-threonine + 0.055157 L-tryptophan + 0.13425 L-tyrosine + 0.092476 Undecaprenyl diphosphate + 0.001806 UDP-D-glucuronate + 0.14027 UTP + 0.4116 L-valine + 0.0078094 Zinc => 0.092476 Peptidoglycan polymer (n-1 subunits) + 40 ADP + 0.0078094 Apoprotein [Acyl Carrier Protein] + Produced biomass + 40 H+ + 39.9922 phosphate + 0.6024 Diphosphate in the cytosol. Biomass525, no gene assigned.
- R-6-Hydroxywarfarin Glucuronate + H2O => R-6-Hydroxywarfarin + D-glucuronate + 2 H+ in the cytosol. R-6-Hydroxywarfarin Glucuronate beta-glucuronidase, encoded by 536231_5_640_56_peg.
- R-7-Hydroxy Warfarin Glucuronate + H2O => R-7-Hydroxywarfarin + D-glucuronate + 2 H+ in the cytosol. R-7-Hydroxy Warfarin Glucuronate beta-glucuronidase, encoded by 536231_5_640_56_peg.
- R-8-Hydroxywarfarin Glucuronate + H2O => R-8-Hydroxywarfarin + D-glucuronate + 2 H+ in the cytosol. R-8-Hydroxywarfarin Glucuronate beta-glucuronidase, encoded by 536231_5_640_56_peg.